BiGGr 562_10888: Anaplerotic Reactions
Organism: Escherichia coli (genome 562.10888)
7 reactions and 10 genes.
The model file names no subsystems; reactions are grouped by the subsystem or pathway that their identifiers have in BiGG, VMH, KEGG or MetaCyc, so a group may be only a fragment of its pathway.

1. Isocitrate lyase (ICL), EC 4.1.3.1
   isocitrate(3-) -> glyoxylate + succinate(2-)  (cytosol)
   Genes: OOACHKCM_04012

2. malate synthase (MALS), EC 2.3.3.9
   acetyl-CoA(4-) + glyoxylate + H2O -> coenzyme A(4-) + hydron + (S)-malate(2-)  (cytosol)
   Genes: OOACHKCM_04011 or OOACHKCM_02909

3. malic enzyme (NAD) (ME1), EC 1.1.1.38, 1.1.1.39
   (S)-malate(2-) + NAD(1-) -> CO2 + NADH(2-) + pyruvate  (cytosol)
   Genes: OOACHKCM_01310

4. malic enzyme (NADP) (ME2), EC 1.1.1.40
   (S)-malate(2-) + NADP(3-) -> CO2 + NADPH(4-) + pyruvate  (cytosol)
   Genes: OOACHKCM_02307

5. inorganic triphosphatase (PPA2), EC 3.6.1.25
   H2O + triphosphate(4-) -> hydron + phosphate + diphosphate(3-)  (cytosol)
   Genes: OOACHKCM_02353 or OOACHKCM_02620 or OOACHKCM_02988

6. phosphoenolpyruvate carboxykinase (PPCK), EC 4.1.1.49
   ATP(4-) + oxaloacetate(2-) -> ADP(3-) + CO2 + phosphonatoenolpyruvate  (cytosol)
   Genes: OOACHKCM_03315

7. phosphoenolpyruvate carboxylase (PPC), EC 4.1.1.31
   CO2 + H2O + phosphonatoenolpyruvate -> hydron + oxaloacetate(2-) + phosphate  (cytosol)
   Genes: OOACHKCM_03952